# Sulfur metabolism - Chlamydia pneumoniae CWL029
KEGG pathway cpn00920
Organism: Chlamydia pneumoniae CWL029 (Prokaryotes > Bacteria > Chlamydiota > Chlamydia)
Derived from the reference map by orthology, which does not show that the pathway is active here.
Class: Metabolism > Energy metabolism

## Reactions
* Sulfite <=> Hydrogen sulfide. Hydrogen sulfide + 3 NADP+ + 3 H2O <=> Sulfite + 3 NADPH + 3 H+ (R00858, EC 1.8.1.2). Catalysed by sulfite reductase (NADPH) flavoprotein alpha-component: cysJ (CPn_0548).
* 3'-Phosphoadenylyl sulfate => Adenylyl sulfate. 3'-Phosphoadenylyl sulfate + H2O <=> Adenylyl sulfate + Orthophosphate (R00508, EC 3.1.3.7). Catalysed by 3'(2'), 5'-bisphosphate nucleotidase: cysQ (CPn_0920).
